One subsystem of 59842.0 (lanl/friendlyNets), a genome-scale metabolic model of Paenibacillus chondroitinus: 15 reactions and 20 genes.
The model file names no subsystems; reactions are grouped by the subsystem or pathway that their identifiers have in BiGG, VMH, KEGG or MetaCyc, so a group may be only a fragment of its pathway.

reaction | equation | compartment | EC | gene rule | PMID
5-Amino-2-oxopentanoate:2-oxoglutarate aminotransferase | L-histidinol-phosphate + 2-Oxoglutarate ⇌ imidazole acetol-phosphate + L-Glutamate | cytosol | 2.6.1.9 | (WP_127451399.1 or WP_246069430.1) and (WP_127451399.1 or WP_246069430.1) | -
N-Formimino-L-glutamate formiminohydrolase | Formamide + L-Glutamate → H2O + N-Formimino-L-glutamate | cytosol | 3.5.3.8 | WP_127453781.1 | -
1-(5-phospho-D-ribosyl)-ATP:diphosphate phospho-alpha-D-ribosyl-transferase | ATP + PRPP → Phosphoribosyl-ATP + PPi + H+ | cytosol | 2.4.2.17 | WP_127458375.1 or WP_127458374.1 | -
Phosphoribosyl-ATP pyrophosphohydrolase | H2O + Phosphoribosyl-ATP → PPi + 2 H+ + Phosphoribosyl-AMP | cytosol | 3.6.1.31 | WP_127458369.1 | -
1-(5-phospho-D-ribosyl)-AMP 1,6-hydrolase | Phosphoribosyl-AMP + H2O ⇌ phosphoribosylformiminoaicar-phosphate | cytosol | 3.5.4.19 | WP_127458369.1 | -
N-(5'-Phospho-D-ribosylformimino)-5-amino-1- (5''-phospho-D-ribosyl)-4-imidazolecarboxamide ketol-isomerase | H+ + phosphoribosylformiminoaicar-phosphate ⇌ phosphoribulosylformimino-AICAR-phosphate | cytosol | 5.3.1.16 | WP_127456063.1 | -
Imidazole-glycerol-3-phosphate synthase | L-Glutamine + phosphoribulosylformimino-AICAR-phosphate → D-erythro-imidazol-glycerol-phosphate + L-Glutamate + 2 H+ + AICAR | cytosol | 2.4.2.-, 4.1.3.-, 4.3.2.10 | WP_127458370.1 or WP_127458371.1 | -
D-erythro-1-(Imidazol-4-yl)glycerol 3-phosphate hydro-lyase | D-erythro-imidazol-glycerol-phosphate → H2O + imidazole acetol-phosphate | cytosol | 4.2.1.19 | WP_127458372.1 | -
L-Histidinol-phosphate phosphohydrolase | H2O + L-histidinol-phosphate → L-Histidinol + Phosphate | cytosol | 3.1.3.15 | WP_127458368.1 or WP_127458533.1 | -
L-Histidinol:NAD+ oxidoreductase | NAD + L-Histidinol ⇌ L-Histidinal + NADH + H+ | cytosol | 1.1.1.23 | WP_127458373.1 | -
L-Histidinal:NAD+ oxidoreductase | H2O + NAD + L-Histidinal → NADH + 2 H+ + L-Histidine | cytosol | 1.1.1.23 | WP_127458373.1 | -
L-histidine ammonia-lyase (urocanate-forming) | L-Histidine → Urocanate + NH3 | cytosol | 4.3.1.3 | WP_127453827.1 or WP_127458040.1 | -
4,5-Dihydro-4-oxo-5-imidazolepropanoate hydro-lyase | H+ + 4-Imidazolone-5-propanoate ⇌ H2O + Urocanate | cytosol | 4.2.1.49 | WP_127453785.1 | -
4-imidazolone-5-propanoate amidohydrolase | 4-Imidazolone-5-propanoate + H2O + H+ → N-Formimino-L-glutamate | cytosol | 3.5.2.7 | WP_127453783.1 | -
Imidazole acetaldehyde:NAD+ oxidoreductase | Imidazole acetaldehyde + H2O + NAD → 4-Imidazoleacetate + NADH + 2 H+ | cytosol | 1.2.1.3 | WP_127458618.1 or WP_127453984.1 or WP_127449089.1 | -

Subsystem: Histidine metabolism